ModelinRefCondition_q8h2 (SystemsBioinformatics/cbmpy): Oxidative Phosphorylation
Organism: an organism or community that the file does not name
16 reactions.
The model file names no subsystems; reactions are grouped by the subsystem or pathway that their identifiers have in BiGG, VMH, KEGG or MetaCyc, so a group may be only a fragment of its pathway.

1. ATP synthase (four protons for one ATP) (periplasm) (ATPS4rpp), EC 3.6.3.14
   3 ADP [cytosol] + 3 Phosphate [cytosol] + 14 H+ [periplasm] => 3 ATP [cytosol] + 11 H+ [cytosol] + 3 H2O [cytosol]

2. NAD(P)H dehydrogenase (plastoquinone-8 & 3 protons) (tilacoide) (NDH1_1u)
   4 H+ [cytosol] + NADPH [cytosol] + Plastoquinone [thylakoid lumen] => NADP+ [cytosol] + 3 H+ [thylakoid lumen] + Plastoquinol [thylakoid lumen]

3. NAD transhydrogenase (NADTRHD), EC 1.6.1.1, 1.6.1.2, 1.6.1.3
   NAD+ + NADPH => NADH + NADP+  (cytosol)

4. thioredoxin reductase (NADPH) (TRDR), EC 1.6.4.5, 1.8.1.9
   H+ + NADPH + Oxidized thioredoxin => NADP+ + Reduced thioredoxin  (cytosol)

5. NAD(P)H dehydrogenase (plastoquinone-8 & 3 protons) (tilacoide) (NDH1_2u)
   4 H+ [cytosol] + NADH [cytosol] + Plastoquinone [thylakoid lumen] => NAD+ [cytosol] + 3 H+ [thylakoid lumen] + Plastoquinol [thylakoid lumen]

6. Succinate dehyrdogenase (SUCD4)
   Ubiquinone-8 [cytosol] + FADH2 [extracellular space] <=> Ubiquinol-8 [cytosol] + FAD [cytosol]

7. ATP synthetase(u) (ATPSu)
   3 ADP [cytosol] + 3 Phosphate [cytosol] + 14 H+ [thylakoid lumen] => 3 ATP [cytosol] + 11 H+ [cytosol] + 3 H2O [cytosol]

8. NADH dehydrogenase 2 (plastoquinone-8) (tilacoide) (NDH2_syn)
   H+ [cytosol] + NADH [cytosol] + Plastoquinone [thylakoid lumen] => NAD+ [cytosol] + Plastoquinol [thylakoid lumen]

9. NADH dehydrogenase (ubiquinone-8 ) (NADH5)
   H+ + NADH + Ubiquinone-8 => NAD+ + Ubiquinol-8  (cytosol)

10. NAD(P)H dehydrogenase (plastoquinone-8 & 3 protons) (periplasm) (NDH1_1p)
   4 H+ [cytosol] + NADPH [cytosol] + Plastoquinone [periplasm] => NADP+ [cytosol] + 3 H+ [periplasm] + Plastoquinol [periplasm]

11. cytochrome b6/f complex periplasm (CBFC2pp)
   2 H+ [cytosol] + Plastoquinol [periplasm] + 2 Ferricytochrome c6 [periplasm] => 4 H+ [periplasm] + Plastoquinone [periplasm] + 2 Ferrocytochrome c6 [periplasm]

12. cytochrome c oxidase, synechocystis (2 protons) (CYO1bpp_syn)
   4 H+ [cytosol] + 2 Ferrocytochrome c6 [periplasm] + 0.5 O2 [periplasm] => 2 H+ [periplasm] + 2 Ferricytochrome c6 [periplasm] + H2O [periplasm]

13. NAD(P)H dehydrogenase (plastoquinone-8 & 3 protons) (periplasm) (NDH1_2p)
   4 H+ [cytosol] + NADH [cytosol] + Plastoquinone [periplasm] => NAD+ [cytosol] + 3 H+ [periplasm] + Plastoquinol [periplasm]

14. cytochrome oxidase bd (plastocianine-8_ 2 protons) (periplasm) (CYTBDpp)
   Plastoquinol + 0.5 O2 => Plastoquinone + H2O  (periplasm)

15. cytochrome b6/f complex periplasm (CBFCpp)
   2 H+ [cytosol] + 2 Plastocyanin(Cu2+) [periplasm] + Plastoquinol [periplasm] => 4 H+ [periplasm] + 2 Plastocyanin(Cu+) [periplasm] + Plastoquinone [periplasm]

16. cytochrome c oxidase, synechocystis (2 protons periplasm) (CYO1b2pp_syn)
   4 H+ [cytosol] + 2 Plastocyanin(Cu+) [periplasm] + 0.5 O2 [periplasm] => 2 H+ [periplasm] + 2 Plastocyanin(Cu2+) [periplasm] + H2O [periplasm]